One subsystem of mbry_add_from_modelseeddrf_1 (xinlia/BuildGEM), a genome-scale metabolic model of an organism or community that the file does not name: 13 reactions and 9 genes.
The model file names no subsystems; reactions are grouped by the subsystem or pathway that their identifiers have in BiGG, VMH, KEGG or MetaCyc, so a group may be only a fragment of its pathway.

1. 3-demethylubiquinone-9 3-o-methyltransferase, EC 2.1.1.64
   S-Adenosyl-L-methionine + 2-Octaprenyl-3-methyl-5-hydroxy-6-methoxy-1,4-benzoquinone <-> S-Adenosyl-homocysteine + H+ + Ubiquinone-8  (cytosol)
   Genes: B1812_RS16995 or B1812_RS16995

2. S-adenosyl-L-methionine:3-(all-trans-octaprenyl)benzene-1,2-diol 2-O-methyltransferase, EC 2.1.1.222
   S-Adenosyl-L-methionine + 2-Octaprenyl-6-hydroxyphenol <-> S-Adenosyl-homocysteine + H+ + 2-Octaprenyl-6-methoxyphenol  (cytosol)
   Genes: B1812_RS16995 or B1812_RS16995

3. rxn03396, EC 1.14.13.-
   NADPH + O2 + 2-Octaprenyl-6-methoxyphenol -> H2O + NADP + H+ + 2-Octaprenyl-6-methoxy-1,4-benzoquinone  (cytosol)
   Genes: B1812_RS13740

4. solanesyl-diphosphate:4-hydroxybenzoate nonaprenyltransferase, EC 2.5.1.39
   4-Hydroxybenzoate + Solanesyl diphosphate -> PPi + H+ + Nonaprenyl-4-hydroxybenzoate  (cytosol)
   Genes: B1812_RS07095

5. L-Tyrosine:2-oxoglutarate aminotransferase, EC 2.6.1.1, 2.6.1.5, 2.6.1.57
   2-Oxoglutarate + L-Tyrosine <-> L-Glutamate + p-hydroxyphenylpyruvate  (cytosol)
   Genes: (B1812_RS20525 and B1812_RS10730 and B1812_RS18690 and B1812_RS07510) or B1812_RS16975

6. 4-Hydroxyphenylpyruvate:oxygen oxidoreductase (hydroxylating,decarboxylating), EC 1.13.11.27
   O2 + p-hydroxyphenylpyruvate -> CO2 + Homogentisate  (cytosol)
   Genes: B1812_RS16260

7. all-trans-octaprenyl-diphosphate:4-hydroxybenzoate 3-octaprenyltransferase, EC 2.5.1.-, 2.5.1.39
   4-Hydroxybenzoate + Farnesylfarnesylgeraniol -> PPi + H+ + 3-Octaprenyl-4-hydroxybenzoate  (cytosol)
   Genes: B1812_RS07095

8. S-adenosyl-L-methionine:3-polyprenylcatechol 1-O-methyltransferase, EC 2.1.1.-, 2.1.1.222
   3-Polyprenylcatechol + S-Adenosyl-L-methionine -> 2-Polyprenyl-6-methoxyphenol + S-Adenosyl-homocysteine + H+  (cytosol)

9. Polyisopentenylpyrolinate:4-hydroxybenzoate nonaprenyltransferase, EC 2.5.1.-, 2.5.1.39
   Polyprenyl diphosphate + 4-Hydroxybenzoate -> 4-Hydroxy-3-polyprenylbenzoate + PPi + H+  (cytosol)

10. S-adenosyl-L-methione:demethylmenaquinol methyltransferase, EC 2.1.1.163
   Demethylmenaquinol + S-Adenosyl-L-methionine -> Menaquinol + S-Adenosyl-homocysteine + H+  (cytosol)

11. S-adenosyl-L-methionine:2-methoxy-6-all-trans-polyprenyl-1,4-benzoquinol 5-C-methyltransferase, EC 2.1.1.201
   2-Methoxy-6-all-trans-polyprenyl-1,4-benzoquinol + S-Adenosyl-L-methionine -> 6-Methoxy-3-methyl-2-all-trans-polyprenyl-1,4-benzoquinol + S-Adenosyl-homocysteine + H+  (cytosol)

12. NADH:menaquinone oxidoreductase, EC 1.6.5.2
   mql7 + NADH + H+ -> NAD + Menaquinol  (cytosol)

13. NADH:phylloquinone oxidoreductase, EC 1.6.5.2
   Vitamin K1 + AH2 -> A + Phytonadiol  (cytosol)

Genes: B1812_RS16995, B1812_RS07095, B1812_RS20525, B1812_RS10730, B1812_RS18690, B1812_RS07510, B1812_RS16975, B1812_RS16260, B1812_RS13740

Subsystem: Ubiquinone and other terpenoid-quinone biosynthesis